One subsystem of 1898205.8 (emmamglass/ProbioticsAndWomensHealth), a genome-scale metabolic model of Oscillospiraceae bacterium: 3 reactions.
The model file names no subsystems; reactions are grouped by the subsystem or pathway that their identifiers have in BiGG, VMH, KEGG or MetaCyc, so a group may be only a fragment of its pathway.

- Gibberellin A14 + O2 + 2-Oxoglutarate ⇌ Gibberellin A37 open lactone + CO2 + Succinate in the cytosol. RXN-7589 (EC 1.14.11.-), no gene assigned.
- Gibberellin A36 + NADP + O2 + 2-Oxoglutarate ⇌ Gibberellin A4 + NADPH + 2 CO2 + Succinate in the cytosol. rxn43642_c, no gene assigned.
- O2 + 2-Oxoglutarate + Gibberellin A37 open lactone ⇌ H2O + CO2 + Succinate + Gibberellin A36 in the cytosol. RXN-7590 (EC 1.14.11.-), no gene assigned.

Subsystem: gibberellin biosynthesis II (early C-3 hydroxylation)